One subsystem of Model Exported from COBRA Toolbox (emilpaulitz/PCM), a genome-scale metabolic model of an organism or community that the file does not name: 13 reactions and 2 genes.

reaction | equation | compartment | EC | gene rule | PMID
phylloquinone:oxidized-dithiothreitol oxidoreductase | Dithiothreitol + Vitamin K1 epoxide + 0.446751 prot_standard -> H2O, water + Oxidized dithiothreitol + Phylloquinone | chloroplast | 1.17.4.4 | - | -
1,4-dihydroxy-2-naphthoyl-CoA hydrolase | H2O, water + 1,4-Dihydroxy-2-naphthoyl-CoA + 0.446751 prot_standard -> 4 H+, proton + 1,4-Dihydroxy-2-naphthoate + CoA | chloroplast | 3.1.2.28 | - | -
O-succinylbenzoate:CoA ligase (AMP-forming) | Adenosine 5-triphosphate + 3 H+, proton + 2-Succinylbenzoate + CoA + 6.56457 prot_Q8VYJ1 -> Adenosine 5-monophosphate + Diphosphate, Pyrophosphate + 2-Succinylbenzoyl-CoA | chloroplast | 6.2.1.26 | At1g30520 | -
4-(2-carboxyphenyl)-4-oxobutanoyl-CoA dehydratase (cyclizing) | 2-Succinylbenzoyl-CoA + 0.446751 prot_standard -> H2O, water + 1,4-Dihydroxy-2-naphthoyl-CoA | chloroplast | 4.1.3.36 | - | -
(reversible) | 2 H2O, water + 2 2-Carboxy-1,4-naphthoquinone + 0.446751 prot_standard -> O2, oxygen + 2 1,4-Dihydroxy-2-naphthoate | chloroplast | - | - | -
peptidyl-glutamate 4-carboxylase (2-methyl-3-phytyl-1,4-naphthoquinone-epoxidizing) | O2, oxygen + Phylloquinol + Gla protein precursor + CO2, carbon dioxide + 0.446751 prot_standard -> H2O, water + Vitamin K1 epoxide + Gla protein | chloroplast | 4.1.1.90 | - | -
recycling of Gla protein precursor; mechanism unknown; required for phylloquinone biosynthesis | Gla protein + 0.446751 prot_standard -> Gla protein precursor + CO2, carbon dioxide | chloroplast | - | - | -
R12254 | O2, oxygen + 2 1,4-Dihydroxy-2-naphthoate + 0.446751 prot_standard -> 2 H2O, water + 2 2-Carboxy-1,4-naphthoquinone | chloroplast | - | - | -
1,4-dihydroxy-2-naphthoyl-CoA hydrolase (reversible) | 4 H+, proton + 1,4-Dihydroxy-2-naphthoate + CoA + 0.446751 prot_standard -> H2O, water + 1,4-Dihydroxy-2-naphthoyl-CoA | chloroplast | 3.1.2.28 | - | -
2-succinyl-5-enolpyruvyl-6-hydroxy-3-cyclohexene-1-carboxylate synthase | alpha-Ketoglutarate, 2-Oxoglutarate + 2 H+, proton + Isochorismate + 1056.57 prot_Q15KI9 -> 2-Succinyl-5-enolpyruvyl-6-hydroxy-3-cyclohexene-1-carboxylate + CO2, carbon dioxide | chloroplast | 2.2.1.9 | At1g68890/At1g68900 | -
2-succinyl-6-hydroxy-2,4-cyclohexadiene-1-carboxylate synthase | 2-Succinyl-5-enolpyruvyl-6-hydroxy-3-cyclohexene-1-carboxylate + 0.316337 prot_Q15KI9 -> Pyruvate + H+, proton + (1R,6R)-6-Hydroxy-2-succinylcyclohexa-2,4-diene-1-carboxylate | chloroplast | 4.2.99.20 | At1g68890/At1g68900 | -
dithiothreitol reductase; mechanism unknown; required forphylloquinone biosynthesis | NADPH + H+, proton + Oxidized dithiothreitol + 0.446751 prot_standard -> NADP+ + Dithiothreitol | chloroplast | - | - | -
(1R,6R)-6-hydroxy-2-succinylcyclohexa-2,4-diene-1-carboxylate hydrolyase (2-succinylbenzoate-forming) | (1R,6R)-6-Hydroxy-2-succinylcyclohexa-2,4-diene-1-carboxylate + 0.433019 prot_Q15KI9 -> H2O, water + 2-Succinylbenzoate | chloroplast | 4.2.1.113 | At1g68890/At1g68900 | -

Genes: At1g30520, At1g68890/At1g68900

Subsystem: Phylloquinone biosynthesis